Transport, periplasmatic in Agrobacterium tumefaciens CCNWGS0286 (part 2 of 2)
Subsystem of AGORA2 Agrobacterium tumefaciens CCNWGS0286, a genome-scale metabolic model of Agrobacterium tumefaciens CCNWGS0286, version 2.01. It holds 340 reactions.

reaction | equation | compartment | EC | gene rule | PMID
Guanine diffusion extracellular to periplasm | Guanine [extracellular space] ⇌ Guanine [periplasm] | several | - | - | -
guanine transport in via proton symport, periplasmatic | Guanine [periplasm] + H+ [periplasm] → Guanine [cytosol] + H+ [cytosol] | several | - | - | -
Water diffusion extracellular to periplasm | H2O [extracellular space] ⇌ H2O [periplasm] | several | - | - | -
H2O Transport via Diffusion, periplasmatic | H2O [periplasm] ⇌ H2O [cytosol] | several | - | - | -
Hydrogen sulfide diffusion extracellular to periplasm | Hydrogen sulfide [extracellular space] ⇌ Hydrogen sulfide [periplasm] | several | - | - | -
h2s transport (diffusion), periplasmatic | Hydrogen sulfide [periplasm] ⇌ Hydrogen sulfide [cytosol] | several | - | - | -
Hexadecanoate (n-C16:0) diffusion extracellular to periplasm | Hexadecanoate (n-C16:0) [extracellular space] ⇌ Hexadecanoate (n-C16:0) [periplasm] | several | - | - | -
Hexadecanoate transport via proton symport, periplasmatic | H+ [periplasm] + Hexadecanoate (n-C16:0) [periplasm] → H+ [cytosol] + Hexadecanoate (n-C16:0) [cytosol] | several | - | - | -
hexanesulfonate diffusion extracellular to periplasm | hexanesulfonate [extracellular space] ⇌ hexanesulfonate [periplasm] | several | - | - | -
hexanesulfonate transport via ABC system, periplasmatic | ATP [cytosol] + H2O [cytosol] + hexanesulfonate [periplasm] → ADP [cytosol] + H+ [cytosol] + hexanesulfonate [cytosol] + phosphate [cytosol] | several | - | - | -
Mercury (Hg+2) ABC transporter, periplasmatic | ATP [cytosol] + H2O [cytosol] + Hg2+ [cytosol] → ADP [cytosol] + H+ [cytosol] + Hg2+ [periplasm] + phosphate [cytosol] | several | - | - | -
Hg2+ diffusion extracellular to periplasm | Hg2+ [extracellular space] ⇌ Hg2+ [periplasm] | several | - | - | -
L-histidine diffusion extracellular to periplasm | L-histidine [extracellular space] ⇌ L-histidine [periplasm] | several | - | - | -
L-histidine transport via ABC system, periplasmatic | ATP [cytosol] + H2O [cytosol] + L-histidine [periplasm] → ADP [cytosol] + H+ [cytosol] + L-histidine [cytosol] + phosphate [cytosol] | several | 3.6.3.21 | - | -
Hypoxanthine diffusion extracellular to periplasm | Hypoxanthine [extracellular space] ⇌ Hypoxanthine [periplasm] | several | - | - | -
Hypoxanthine Transport, periplasmatic | Hypoxanthine [periplasm] ⇌ Hypoxanthine [cytosol] | several | - | - | -
proton diffusion extracellular to periplasm | H+ [extracellular space] ⇌ H+ [periplasm] | several | - | - | -
L-isoleucine diffusion extracellular to periplasm | L-isoleucine [extracellular space] ⇌ L-isoleucine [periplasm] | several | - | - | -
L-isoleucine transport via ABC system, periplasmatic | ATP [cytosol] + H2O [cytosol] + L-isoleucine [periplasm] → ADP [cytosol] + H+ [cytosol] + L-isoleucine [cytosol] + phosphate [cytosol] | several | - | - | -
Inosine diffusion extracellular to periplasm | Inosine [extracellular space] ⇌ Inosine [periplasm] | several | - | - | -
inosine transport in via proton symport, irreversible, periplasmatic | H+ [periplasm] + Inosine [periplasm] → H+ [cytosol] + Inosine [cytosol] | several | - | - | -
Isethionic acid diffusion extracellular to periplasm | Isethionic acid [extracellular space] ⇌ Isethionic acid [periplasm] | several | - | - | -
isethionate transport via ABC system, periplasmatic | ATP [cytosol] + H2O [cytosol] + Isethionic acid [periplasm] → ADP [cytosol] + H+ [cytosol] + Isethionic acid [cytosol] + phosphate [cytosol] | several | - | - | -
D-lactate diffusion extracellular to periplasm | D-lactate [extracellular space] ⇌ D-lactate [periplasm] | several | - | - | -
D-Lactate Transport via Proton Symport, periplasmatic | H+ [periplasm] + D-lactate [periplasm] ⇌ H+ [cytosol] + D-lactate [cytosol] | several | - | - | -
L-lactate diffusion extracellular to periplasm | L-lactate [extracellular space] ⇌ L-lactate [periplasm] | several | - | - | -
L-Lactate Reversible Transport via Proton Symport, periplasmatic | H+ [periplasm] + L-lactate [periplasm] ⇌ H+ [cytosol] + L-lactate [cytosol] | several | - | - | -
L-cysteate(1-) diffusion extracellular to periplasm | L-cysteate(1-) [extracellular space] ⇌ L-cysteate(1-) [periplasm] | several | - | - | -
L-cysteate transport via ABC system, periplasmatic | L-cysteate(1-) [periplasm] + ATP [cytosol] + H2O [cytosol] → L-cysteate(1-) [cytosol] + ADP [cytosol] + H+ [cytosol] + phosphate [cytosol] | several | - | - | -
L-leucine diffusion extracellular to periplasm | L-leucine [extracellular space] ⇌ L-leucine [periplasm] | several | - | - | -
L-leucine transport via ABC system, periplasmatic | ATP [cytosol] + H2O [cytosol] + L-leucine [periplasm] → ADP [cytosol] + H+ [cytosol] + L-leucine [cytosol] + phosphate [cytosol] | several | - | - | -
L-lysine diffusion extracellular to periplasm | L-lysine [extracellular space] ⇌ L-lysine [periplasm] | several | - | - | -
L-lysine transport out via proton antiport reversible, periplasmatic | H+ [periplasm] + L-lysine [cytosol] ⇌ H+ [cytosol] + L-lysine [periplasm] | several | - | - | -
L-Lyxose diffusion extracellular to periplasm | L-Lyxose [extracellular space] ⇌ L-Lyxose [periplasm] | several | - | - | -
L-lyxose transport via ABC system, periplasmatic | ATP [cytosol] + H2O [cytosol] + L-Lyxose [periplasm] → ADP [cytosol] + H+ [cytosol] + L-Lyxose [cytosol] + phosphate [cytosol] | several | - | - | -
Maltohexaose diffusion extracellular to periplasm | Maltohexaose [extracellular space] ⇌ Maltohexaose [periplasm] | several | - | - | -
maltohexaose transport via ABC system, periplasmatic | ATP [cytosol] + H2O [cytosol] + Maltohexaose [periplasm] → ADP [cytosol] + H+ [cytosol] + Maltohexaose [cytosol] + phosphate [cytosol] | several | - | - | -
maltotriose diffusion extracellular to periplasm | maltotriose [extracellular space] ⇌ maltotriose [periplasm] | several | - | - | -
Maltotriose transport via ABC system, periplasmatic | ATP [cytosol] + H2O [cytosol] + maltotriose [periplasm] → ADP [cytosol] + H+ [cytosol] + maltotriose [cytosol] + phosphate [cytosol] | several | 3.6.3 | - | -
Maltose diffusion extracellular to periplasm | Maltose [extracellular space] ⇌ Maltose [periplasm] | several | - | - | -
maltose transport via ABC system, periplasmatic | ATP [cytosol] + H2O [cytosol] + Maltose [periplasm] → ADP [cytosol] + H+ [cytosol] + Maltose [cytosol] + phosphate [cytosol] | several | 3.6.3.19 | - | -
(S)-malate(2-) diffusion extracellular to periplasm | L-malate [extracellular space] ⇌ L-malate [periplasm] | several | - | - | -
Malate transport via proton symport (2 H), periplasmatic | 2 H+ [periplasm] + L-malate [periplasm] → 2 H+ [cytosol] + L-malate [cytosol] | several | - | - | -
mannotriose (beta-1,4) diffusion extracellular to periplasm | mannotriose (beta-1,4) [extracellular space] ⇌ mannotriose (beta-1,4) [periplasm] | several | - | - | -
mannotriose transport via ABC transporter, periplasmatic | ATP [cytosol] + H2O [cytosol] + mannotriose (beta-1,4) [periplasm] → ADP [cytosol] + H+ [cytosol] + mannotriose (beta-1,4) [cytosol] + phosphate [cytosol] | several | - | - | -
D-Mannose diffusion extracellular to periplasm | D-Mannose [extracellular space] ⇌ D-Mannose [periplasm] | several | - | - | -
mannose transport via ABC transporter, periplasmatic | ATP [cytosol] + H2O [cytosol] + D-Mannose [periplasm] → ADP [cytosol] + H+ [cytosol] + D-Mannose [cytosol] + phosphate [cytosol] | several | - | - | -
Melibiose diffusion extracellular to periplasm | Melibiose [extracellular space] ⇌ Melibiose [periplasm] | several | - | - | -
melibiose transport via ABC system (import), periplasmatic | ATP [cytosol] + H2O [cytosol] + Melibiose [periplasm] → ADP [cytosol] + H+ [cytosol] + Melibiose [cytosol] + phosphate [cytosol] | several | - | - | -
methanol diffusion extracellular to periplasm | methanol [extracellular space] ⇌ methanol [periplasm] | several | - | - | -
L-methionyl-L-alanine diffusion extracellular to periplasm | L-methionyl-L-alanine [extracellular space] ⇌ L-methionyl-L-alanine [periplasm] | several | - | - | -
L-methionyl-L-alanine transport via ABC system, periplasmatic | ATP [cytosol] + H2O [cytosol] + L-methionyl-L-alanine [periplasm] → ADP [cytosol] + H+ [cytosol] + L-methionyl-L-alanine [cytosol] + phosphate [cytosol] | several | - | - | -
L-methionine-R-sulfoxide diffusion extracellular to periplasm | L-methionine-R-sulfoxide [extracellular space] ⇌ L-methionine-R-sulfoxide [periplasm] | several | - | - | -
L-methionine R-oxide transport via ABC system, periplasmatic | ATP [cytosol] + H2O [cytosol] + L-methionine-R-sulfoxide [periplasm] → ADP [cytosol] + H+ [cytosol] + L-methionine-R-sulfoxide [cytosol] + phosphate [cytosol] | several | - | - | -
L-Methionine Sulfoxide diffusion extracellular to periplasm | L-Methionine Sulfoxide [extracellular space] ⇌ L-Methionine Sulfoxide [periplasm] | several | - | - | -
L-methionine S-oxide transport via ABC system, periplasmatic | ATP [cytosol] + H2O [cytosol] + L-Methionine Sulfoxide [periplasm] → ADP [cytosol] + H+ [cytosol] + L-Methionine Sulfoxide [cytosol] + phosphate [cytosol] | several | - | - | -
D-Methionine diffusion extracellular to periplasm | D-Methionine [extracellular space] ⇌ D-Methionine [periplasm] | several | - | - | -
D-methionine transport via ABC system, periplasmatic | ATP [cytosol] + H2O [cytosol] + D-Methionine [periplasm] → ADP [cytosol] + H+ [cytosol] + D-Methionine [cytosol] + phosphate [cytosol] | several | - | - | -
L-methionine diffusion extracellular to periplasm | L-methionine [extracellular space] ⇌ L-methionine [periplasm] | several | - | - | -
L-methionine transport via ABC system, periplasmatic | ATP [cytosol] + H2O [cytosol] + L-methionine [periplasm] → ADP [cytosol] + H+ [cytosol] + L-methionine [cytosol] + phosphate [cytosol] | several | - | - | -
magnesium diffusion extracellular to periplasm | magnesium [extracellular space] ⇌ magnesium [periplasm] | several | - | - | -
magnesium transport via ABC system, periplasmatic | ATP [cytosol] + H2O [cytosol] + magnesium [periplasm] → ADP [cytosol] + H+ [cytosol] + magnesium [cytosol] + phosphate [cytosol] | several | - | - | -
magnesium transport in/out via permease (no H+), periplasmatic | magnesium [cytosol] ⇌ magnesium [periplasm] | several | - | - | -
Menaquinone Secretion/ Uptake (Menaquinone 8), periplasmatic | Menaquinone 8 [cytosol] ⇌ Menaquinone 8 [periplasm] | several | - | - | -
Menaquinone 8 diffusion extracellular to periplasm | Menaquinone 8 [extracellular space] ⇌ Menaquinone 8 [periplasm] | several | - | - | -
Mn2+ diffusion extracellular to periplasm | Mn2+ [extracellular space] ⇌ Mn2+ [periplasm] | several | - | - | -
manganese transport via ABC system, periplasmatic | ATP [cytosol] + H2O [cytosol] + Mn2+ [periplasm] → ADP [cytosol] + H+ [cytosol] + Mn2+ [cytosol] + phosphate [cytosol] | several | - | - | -
manganese transport in via proton symport, periplasmatic | H+ [periplasm] + Mn2+ [periplasm] → H+ [cytosol] + Mn2+ [cytosol] | several | - | - | -
3-(n-Morpholino)Propanesulfonic Acid diffusion extracellular to periplasm | 3-(n-Morpholino)Propanesulfonic Acid [extracellular space] ⇌ 3-(n-Morpholino)Propanesulfonic Acid [periplasm] | several | - | - | -
MOPS transport via ABC system, periplasmatic | ATP [cytosol] + H2O [cytosol] + 3-(n-Morpholino)Propanesulfonic Acid [periplasm] → ADP [cytosol] + H+ [cytosol] + 3-(n-Morpholino)Propanesulfonic Acid [cytosol] + phosphate [cytosol] | several | - | - | -
methanesulfonate diffusion extracellular to periplasm | methanesulfonate [extracellular space] ⇌ methanesulfonate [periplasm] | several | - | - | -
methanesulfonate transport via ABC system (periplasm), periplasmatic | ATP [cytosol] + H2O [cytosol] + methanesulfonate [periplasm] → ADP [cytosol] + H+ [cytosol] + methanesulfonate [cytosol] + phosphate [cytosol] | several | - | - | -
Nitrous oxide diffusion extracellular to periplasm | Nitrous oxide [extracellular space] ⇌ Nitrous oxide [periplasm] | several | - | - | -
Sodium diffusion extracellular to periplasm | Sodium [extracellular space] ⇌ Sodium [periplasm] | several | - | - | -
Nicotinate diffusion extracellular to periplasm | Nicotinate [extracellular space] ⇌ Nicotinate [periplasm] | several | - | - | -
Uptake of Nicotinic Acid , periplasmatic | Nicotinate [periplasm] → Nicotinate [cytosol] | several | - | - | -
Sodium Proton Antiporter (H:Na Is 1:1), periplasmatic | H+ [periplasm] + Sodium [cytosol] ⇌ H+ [cytosol] + Sodium [periplasm] | several | - | - | -
Nicotinamide transport by proton symport reversible, periplasmatic | H+ [cytosol] + Nicotinamide [cytosol] ⇌ H+ [periplasm] + Nicotinamide [periplasm] | several | - | - | -
Nicotinamide diffusion extracellular to periplasm | Nicotinamide [extracellular space] ⇌ Nicotinamide [periplasm] | several | - | - | -
Nitrosochloramphenicol diffusion extracellular to periplasm | Nitrosochloramphenicol [extracellular space] ⇌ Nitrosochloramphenicol [periplasm] | several | - | - | -
Nitrosochloramphenicol transport, reversible, hypothetical reaction, periplasmatic | Nitrosochloramphenicol [periplasm] ⇌ Nitrosochloramphenicol [cytosol] | several | - | - | -
Transport of Ammonium ion, periplasmatic | Ammonium [periplasm] ⇌ Ammonium [cytosol] | several | - | - | -
Ammonium diffusion extracellular to periplasm | Ammonium [extracellular space] ⇌ Ammonium [periplasm] | several | - | - | -
Nitrite diffusion extracellular to periplasm | Nitrite [extracellular space] ⇌ Nitrite [periplasm] | several | - | - | -
nitrite transport in via proton symport, reversible, periplasmatic | H+ [periplasm] + Nitrite [periplasm] ⇌ H+ [cytosol] + Nitrite [cytosol] | several | - | - | -
Nitrate diffusion extracellular to periplasm | Nitrate [extracellular space] ⇌ Nitrate [periplasm] | several | - | - | -
nitrate transport via ABC system, periplasmatic | ATP [cytosol] + H2O [cytosol] + Nitrate [periplasm] → ADP [cytosol] + H+ [cytosol] + Nitrate [cytosol] + phosphate [cytosol] | several | 3.6.3.26 | - | -
Nitric oxide diffusion extracellular to periplasm | Nitric oxide [extracellular space] ⇌ Nitric oxide [periplasm] | several | - | - | -
Nitrazepam, Benzalin, Neozepam diffusion extracellular to periplasm | Nitrazepam, Benzalin, Neozepam [extracellular space] ⇌ Nitrazepam, Benzalin, Neozepam [periplasm] | several | - | - | -
Nitrazepam transport, reversible, hypothetical reaction, periplasmatic | Nitrazepam, Benzalin, Neozepam [periplasm] ⇌ Nitrazepam, Benzalin, Neozepam [cytosol] | several | - | - | -
O2 transport in via diffusion, periplasmatic | O2 [periplasm] → O2 [cytosol] | several | - | - | -
O2 diffusion extracellular to periplasm | O2 [extracellular space] ⇌ O2 [periplasm] | several | - | - | -
octadecanoate (n-C18:0) diffusion extracellular to periplasm | octadecanoate (n-C18:0) [extracellular space] ⇌ octadecanoate (n-C18:0) [periplasm] | several | - | - | -
Octadecanoate transport via proton symport, periplasmatic | H+ [periplasm] + octadecanoate (n-C18:0) [periplasm] → H+ [cytosol] + octadecanoate (n-C18:0) [cytosol] | several | - | - | -
Orotate Transporter, periplasmatic | H+ [periplasm] + Orotate [periplasm] → H+ [cytosol] + Orotate [cytosol] | several | - | - | -
Oxalate secretion by diffusion, periplasmatic | oxalate(2-) [cytosol] → oxalate(2-) [periplasm] | several | - | - | -
oxalate(2-) diffusion extracellular to periplasm | oxalate(2-) [extracellular space] ⇌ oxalate(2-) [periplasm] | several | - | - | -
Lead diffusion extracellular to periplasm | Lead [extracellular space] ⇌ Lead [periplasm] | several | - | - | -
Lead (Pb+2) ABC transporter, periplasmatic | ATP [cytosol] + H2O [cytosol] + Lead [cytosol] → ADP [cytosol] + H+ [cytosol] + Lead [periplasm] + phosphate [cytosol] | several | - | - | -
Protoheme diffusion extracellular to periplasm | Protoheme [extracellular space] ⇌ Protoheme [periplasm] | several | - | - | -
Heme transport via ABC system, periplasmatic | ATP [cytosol] + H2O [cytosol] + Protoheme [periplasm] → ADP [cytosol] + H+ [cytosol] + Protoheme [cytosol] + phosphate [cytosol] | several | - | - | -
L-phenylalanine diffusion extracellular to periplasm | L-phenylalanine [extracellular space] ⇌ L-phenylalanine [periplasm] | several | - | - | -
Pimelate diffusion extracellular to periplasm | Pimelate [extracellular space] ⇌ Pimelate [periplasm] | several | - | - | -
pimelate transport via diffusion, reversible, periplasmatic | Pimelate [periplasm] ⇌ Pimelate [cytosol] | several | - | - | -
phosphate transport via ABC system, periplasmatic | ATP [cytosol] + H2O [cytosol] + phosphate [periplasm] → ADP [cytosol] + H+ [cytosol] + 2 phosphate [cytosol] | several | - | - | -
PIt6b irreversible, periplasmatic | H+ [periplasm] + phosphate [periplasm] → H+ [cytosol] + phosphate [cytosol] | several | - | - | -
PIt7ir, periplasmatic | 3 Sodium [periplasm] + phosphate [periplasm] → 3 Sodium [cytosol] + phosphate [cytosol] | several | - | - | -
hydrogenphosphate diffusion extracellular to periplasm | phosphate [extracellular space] ⇌ phosphate [periplasm] | several | - | - | -
Diphosphate exporter, periplasmatic | Diphosphate [cytosol] → Diphosphate [periplasm] | several | - | - | -
Diphosphate diffusion extracellular to periplasm | Diphosphate [extracellular space] ⇌ Diphosphate [periplasm] | several | - | - | -
L-proline diffusion extracellular to periplasm | L-proline [extracellular space] ⇌ L-proline [periplasm] | several | - | - | -
Transport of Proline via Pat4, periplasmatic | L-proline [periplasm] ⇌ L-proline [cytosol] | several | - | - | -
L-proline transport via ABC system, periplasmatic | ATP [cytosol] + H2O [cytosol] + L-proline [periplasm] → ADP [cytosol] + H+ [cytosol] + phosphate [cytosol] + L-proline [cytosol] | several | - | - | -
L proline transport in via proton symport, periplasmatic | H+ [periplasm] + L-proline [periplasm] → H+ [cytosol] + L-proline [cytosol] | several | - | - | -
Putrescine diffusion extracellular to periplasm | Putrescine [extracellular space] ⇌ Putrescine [periplasm] | several | - | - | -
Putrescine-ABC transport, periplasmatic | ATP [cytosol] + H2O [cytosol] + Putrescine [periplasm] → ADP [cytosol] + H+ [cytosol] + phosphate [cytosol] + Putrescine [cytosol] | several | 3.6.3.31 | - | -
Pyridoxamine diffusion extracellular to periplasm | Pyridoxamine [extracellular space] ⇌ Pyridoxamine [periplasm] | several | - | - | -
Pyridoxamine transport via ECF transporter, periplasmatic | ATP [cytosol] + H2O [cytosol] + Pyridoxamine [periplasm] → ADP [cytosol] + H+ [cytosol] + phosphate [cytosol] + Pyridoxamine [cytosol] | several | - | - | -
Pyridoxine diffusion extracellular to periplasm | Pyridoxine [extracellular space] ⇌ Pyridoxine [periplasm] | several | - | - | -
Pyridoxine transport via ECF transporter, periplasmatic | ATP [cytosol] + H2O [cytosol] + Pyridoxine [periplasm] → ADP [cytosol] + H+ [cytosol] + phosphate [cytosol] + Pyridoxine [cytosol] | several | - | - | -
Pyridoxal diffusion extracellular to periplasm | Pyridoxal [extracellular space] ⇌ Pyridoxal [periplasm] | several | - | - | -
Pyridoxal transport via ECF transporter, periplasmatic | ATP [cytosol] + H2O [cytosol] + Pyridoxal [periplasm] → ADP [cytosol] + H+ [cytosol] + phosphate [cytosol] + Pyridoxal [cytosol] | several | - | - | -
pyruvate diffusion extracellular to periplasm | Pyruvate [extracellular space] ⇌ Pyruvate [periplasm] | several | - | - | -
Transport of Pyruvate Reversible via Proton Symport, periplasmatic | H+ [periplasm] + Pyruvate [periplasm] ⇌ H+ [cytosol] + Pyruvate [cytosol] | several | - | - | -
R406 diffusion extracellular to periplasm | R406 [extracellular space] ⇌ R406 [periplasm] | several | - | - | -
R788 (Fostamatinib) diffusion extracellular to periplasm | R788 (Fostamatinib) [extracellular space] ⇌ R788 (Fostamatinib) [periplasm] | several | - | - | -
Raffinose diffusion extracellular to periplasm | Raffinose [extracellular space] ⇌ Raffinose [periplasm] | several | - | - | -
raffinose transport via ABC system (import), periplasmatic | ATP [cytosol] + H2O [cytosol] + Raffinose [periplasm] → ADP [cytosol] + H+ [cytosol] + phosphate [cytosol] + Raffinose [cytosol] | several | - | - | -
Riboflavin diffusion extracellular to periplasm | Riboflavin [extracellular space] ⇌ Riboflavin [periplasm] | several | - | - | -
riboflavin transport in via proton symport reversible, periplasmatic | H+ [periplasm] + Riboflavin [periplasm] ⇌ H+ [cytosol] + Riboflavin [cytosol] | several | - | - | -
D-ribose diffusion extracellular to periplasm | D-ribose [extracellular space] ⇌ D-ribose [periplasm] | several | - | - | -
D-ribose transport via ABC system, periplasmatic | ATP [cytosol] + H2O [cytosol] + D-ribose [periplasm] → ADP [cytosol] + H+ [cytosol] + phosphate [cytosol] + D-ribose [cytosol] | several | 3.6.3.17 | - | -
D-ribose transport out via ABC system, periplasmatic | ATP [cytosol] + H2O [cytosol] + D-ribose [cytosol] → ADP [cytosol] + H+ [cytosol] + phosphate [cytosol] + D-ribose [periplasm] | several | - | - | -
L-Rhamnose diffusion extracellular to periplasm | L-Rhamnose [extracellular space] ⇌ L-Rhamnose [periplasm] | several | - | - | -
L-rhamnose transport via proton symport, periplasmatic | H+ [periplasm] + L-Rhamnose [periplasm] ⇌ H+ [cytosol] + L-Rhamnose [cytosol] | several | - | - | -
L-serine diffusion extracellular to periplasm | L-serine [extracellular space] ⇌ L-serine [periplasm] | several | - | - | -
L-serine reversible transport via proton symport, periplasmatic | H+ [periplasm] + L-serine [periplasm] ⇌ H+ [cytosol] + L-serine [cytosol] | several | - | - | -
sulfate diffusion extracellular to periplasm | sulfate [extracellular space] ⇌ sulfate [periplasm] | several | - | - | -
sulfate transport in via proton symport, periplasmatic | H+ [periplasm] + sulfate [periplasm] ⇌ H+ [cytosol] + sulfate [cytosol] | several | - | - | -
sulfate transport via ABC system, periplasmatic | ATP [cytosol] + H2O [cytosol] + sulfate [periplasm] → ADP [cytosol] + H+ [cytosol] + phosphate [cytosol] + sulfate [cytosol] | several | 3.6.3.25 | - | -
Spermidine diffusion extracellular to periplasm | Spermidine [extracellular space] ⇌ Spermidine [periplasm] | several | - | - | -
spermidine transport via ABC system, periplasmatic | ATP [cytosol] + H2O [cytosol] + Spermidine [periplasm] → ADP [cytosol] + H+ [cytosol] + phosphate [cytosol] + Spermidine [cytosol] | several | 3.6.3.31 | - | -
Stachyose diffusion extracellular to periplasm | Stachyose [extracellular space] ⇌ Stachyose [periplasm] | several | - | - | -
stachyose transport via ABC system (import), periplasmatic | ATP [cytosol] + H2O [cytosol] + Stachyose [periplasm] → ADP [cytosol] + H+ [cytosol] + phosphate [cytosol] + Stachyose [cytosol] | several | - | - | -
Succinate diffusion extracellular to periplasm | Succinate [extracellular space] ⇌ Succinate [periplasm] | several | - | - | -
succinate transport via proton symport (2 H), periplasmatic | 2 H+ [periplasm] + Succinate [periplasm] → 2 H+ [cytosol] + Succinate [cytosol] | several | - | - | -
succinate transport via proton symport, periplasmatic | H+ [periplasm] + Succinate [periplasm] ⇌ H+ [cytosol] + Succinate [cytosol] | several | - | - | -
sulfoacetate diffusion extracellular to periplasm | sulfoacetate [extracellular space] ⇌ sulfoacetate [periplasm] | several | - | - | -
sulfoacetate transport via ABC system, periplasmatic | ATP [cytosol] + H2O [cytosol] + sulfoacetate [periplasm] → ADP [cytosol] + H+ [cytosol] + phosphate [cytosol] + sulfoacetate [cytosol] | several | - | - | -
Taurine diffusion extracellular to periplasm | Taurine [extracellular space] ⇌ Taurine [periplasm] | several | - | - | -
taurine transport via ABC system, periplasmatic | ATP [cytosol] + H2O [cytosol] + Taurine [periplasm] → ADP [cytosol] + H+ [cytosol] + phosphate [cytosol] + Taurine [cytosol] | several | 3.6.3.36 | - | -
Thiamin diffusion extracellular to periplasm | Thiamin [extracellular space] ⇌ Thiamin [periplasm] | several | - | - | -
thiamine transport via ABC system, periplasmatic | ATP [cytosol] + H2O [cytosol] + Thiamin [periplasm] → ADP [cytosol] + H+ [cytosol] + phosphate [cytosol] + Thiamin [cytosol] | several | - | - | -
L-threonine diffusion extracellular to periplasm | L-threonine [extracellular space] ⇌ L-threonine [periplasm] | several | - | - | -
L-threonine reversible transport via proton symport, periplasmatic | H+ [periplasm] + L-threonine [periplasm] ⇌ H+ [cytosol] + L-threonine [cytosol] | several | - | - | -
Thymidine diffusion extracellular to periplasm | Thymidine [extracellular space] ⇌ Thymidine [periplasm] | several | - | - | -
Thymidine Transport in via Proton Symport Reversible, periplasmatic | H+ [periplasm] + Thymidine [periplasm] ⇌ H+ [cytosol] + Thymidine [cytosol] | several | - | - | -
L-tryptophan diffusion extracellular to periplasm | L-tryptophan [extracellular space] ⇌ L-tryptophan [periplasm] | several | - | - | -
thiosulfate(2-) diffusion extracellular to periplasm | thiosulfate(2-) [extracellular space] ⇌ thiosulfate(2-) [periplasm] | several | - | - | -
thiosulfate transport via ABC system, periplasmatic | ATP [cytosol] + H2O [cytosol] + thiosulfate(2-) [periplasm] → ADP [cytosol] + H+ [cytosol] + phosphate [cytosol] + thiosulfate(2-) [cytosol] | several | 3.6.3.25 | - | -
tetradecanoate (n-C14:0) diffusion extracellular to periplasm | tetradecanoate (n-C14:0) [extracellular space] ⇌ tetradecanoate (n-C14:0) [periplasm] | several | - | - | -
Tetradecanoate transport via proton symport, periplasmatic | H+ [periplasm] + tetradecanoate (n-C14:0) [periplasm] → H+ [cytosol] + tetradecanoate (n-C14:0) [cytosol] | several | - | - | -
L-tyrosine diffusion extracellular to periplasm | L-tyrosine [extracellular space] ⇌ L-tyrosine [periplasm] | several | - | - | -
uracil diffusion extracellular to periplasm | uracil [extracellular space] ⇌ uracil [periplasm] | several | - | - | -
uracil transport in via proton symport reversible, periplasmatic | H+ [periplasm] + uracil [periplasm] ⇌ H+ [cytosol] + uracil [cytosol] | several | - | - | -
L-valine diffusion extracellular to periplasm | L-valine [extracellular space] ⇌ L-valine [periplasm] | several | - | - | -
L-valine transport via ABC system, periplasmatic | ATP [cytosol] + H2O [cytosol] + L-valine [periplasm] → ADP [cytosol] + H+ [cytosol] + phosphate [cytosol] + L-valine [cytosol] | several | - | - | -
Xanthine diffusion extracellular to periplasm | Xanthine [extracellular space] ⇌ Xanthine [periplasm] | several | - | - | -
xanthine transport in via proton symport, periplasmatic | H+ [periplasm] + Xanthine [periplasm] → H+ [cytosol] + Xanthine [cytosol] | several | - | - | -
aldehydo-D-xylose diffusion extracellular to periplasm | aldehydo-D-xylose [extracellular space] ⇌ aldehydo-D-xylose [periplasm] | several | - | - | -
D-xylose transport via ABC system, periplasmatic | ATP [cytosol] + H2O [cytosol] + aldehydo-D-xylose [periplasm] → ADP [cytosol] + H+ [cytosol] + phosphate [cytosol] + aldehydo-D-xylose [cytosol] | several | - | - | -
Diffusion, periplasmatic | Pyridoxal 5-phosphate [periplasm] ⇌ Pyridoxal 5-phosphate [cytosol] | several | - | - | -